Pathway: Metabolic pathways - Pseudoxanthomonas winnipegensis (part 2 of 8)
KEGG pathway pwi01100
Organism: Pseudoxanthomonas winnipegensis (Prokaryotes > Bacteria > other Gammaproteobacteria > Pseudoxanthomonas)
Projected from a reference pathway through KEGG orthologs, so not all of it need apply to this organism.

## Pentose phosphate pathway (Pentose phosphate cycle) (module M00004, complete in this genome)
8. D-Erythrose 4-phosphate + D-Xylulose 5-phosphate <=> D-Fructose 6-phosphate + D-Glyceraldehyde 3-phosphate. D-Fructose 6-phosphate + D-Glyceraldehyde 3-phosphate <=> D-Erythrose 4-phosphate + D-Xylulose 5-phosphate (R01067, EC 2.2.1.1). Catalysed by transketolase: tkt.
9. D-Fructose 6-phosphate <=> alpha-D-Glucose 6-phosphate. alpha-D-Glucose 6-phosphate <=> D-Fructose 6-phosphate (R13199, EC 5.3.1.9). Catalysed by glucose-6-phosphate isomerase: pgi (MWN52_07730).
10. alpha-D-Glucose 6-phosphate <=> beta-D-Glucose 6-phosphate (R02739, EC 5.1.3.15, 5.3.1.9). Catalysed by glucose-6-phosphate 1-epimerase: MWN52_00795; glucose-6-phosphate isomerase: pgi.

## Valine/isoleucine biosynthesis, pyruvate => valine / 2-oxobutanoate => isoleucine (module M00019, complete in this genome)
1. Pyruvate <=> (S)-2-Acetolactate. (S)-2-Acetolactate + CO2 <=> 2 Pyruvate (R00226, EC 2.2.1.6). Catalysed by acetolactate synthase I/II/III large subunit: MWN52_02890, ilvG (MWN52_14825); acetolactate synthase II small subunit: MWN52_14830.
2. (S)-2-Acetolactate <=> 3-Hydroxy-3-methyl-2-oxobutanoic acid (R05071, EC 1.1.1.86). Catalysed by ketol-acid reductoisomerase: ilvC (MWN52_14820).
3. 3-Hydroxy-3-methyl-2-oxobutanoic acid => (R)-2,3-Dihydroxy-3-methylbutanoate. (R)-2,3-Dihydroxy-3-methylbutanoate + NADP+ <=> 3-Hydroxy-3-methyl-2-oxobutanoic acid + NADPH + H+ (R04440, EC 1.1.1.86). Catalysed by ketol-acid reductoisomerase: ilvC.
* Alternative to steps 2-3: (S)-2-Acetolactate => (R)-2,3-Dihydroxy-3-methylbutanoate. (R)-2,3-Dihydroxy-3-methylbutanoate + NADP+ <=> (S)-2-Acetolactate + NADPH + H+ (R04439, EC 1.1.1.86). Catalysed by ketol-acid reductoisomerase: ilvC.
4. (R)-2,3-Dihydroxy-3-methylbutanoate <=> 3-Methyl-2-oxobutanoic acid. (R)-2,3-Dihydroxy-3-methylbutanoate <=> 3-Methyl-2-oxobutanoic acid + H2O (R04441, EC 4.2.1.9). Catalysed by dihydroxy-acid dehydratase: ilvD (MWN52_17860).
5. 3-Methyl-2-oxobutanoic acid <=> L-Valine. L-Valine + 2-Oxoglutarate <=> 3-Methyl-2-oxobutanoic acid + L-Glutamate (R01214, EC 2.6.1.42). Catalysed by branched-chain amino acid aminotransferase: MWN52_05100.
6. New starting compound: 2-Oxobutanoate <=> (S)-2-Aceto-2-hydroxybutanoate. Pyruvate + 2-Oxobutanoate <=> (S)-2-Aceto-2-hydroxybutanoate + CO2 (R08648, EC 2.2.1.6). Catalysed by acetolactate synthase I/II/III large subunit: MWN52_02890, ilvG; acetolactate synthase II small subunit: MWN52_14830.
7. (S)-2-Aceto-2-hydroxybutanoate <=> (R)-3-Hydroxy-3-methyl-2-oxopentanoate (R05069, EC 1.1.1.86). Catalysed by ketol-acid reductoisomerase: ilvC.
8. (R)-3-Hydroxy-3-methyl-2-oxopentanoate => (R)-2,3-Dihydroxy-3-methylpentanoate. (R)-2,3-Dihydroxy-3-methylpentanoate + NADP+ <=> (R)-3-Hydroxy-3-methyl-2-oxopentanoate + NADPH + H+ (R05068, EC 1.1.1.86). Catalysed by ketol-acid reductoisomerase: ilvC.
9. (R)-2,3-Dihydroxy-3-methylpentanoate <=> (S)-3-Methyl-2-oxopentanoic acid. (R)-2,3-Dihydroxy-3-methylpentanoate <=> (S)-3-Methyl-2-oxopentanoic acid + H2O (R05070, EC 4.2.1.9). Catalysed by dihydroxy-acid dehydratase: ilvD.
10. (S)-3-Methyl-2-oxopentanoic acid <=> L-Isoleucine. L-Isoleucine + 2-Oxoglutarate <=> (S)-3-Methyl-2-oxopentanoic acid + L-Glutamate (R02199, EC 2.6.1.42). Catalysed by branched-chain amino acid aminotransferase: MWN52_05100.

## Heme biosynthesis, plants and bacteria, glutamate => heme (module M00121, complete in this genome)
1. L-Glutamate <=> L-Glutamyl-tRNA(Glu). tRNA(Glu) + L-Glutamate + ATP <=> L-Glutamyl-tRNA(Glu) + Diphosphate + AMP (R05578, EC 6.1.1.17). Catalysed by glutamyl-tRNA synthetase: gltX (MWN52_05650).
2. L-Glutamyl-tRNA(Glu) <=> (S)-4-Amino-5-oxopentanoate. L-Glutamyl-tRNA(Glu) + NADPH + H+ <=> (S)-4-Amino-5-oxopentanoate + tRNA(Glu) + NADP+ (R04109, EC 1.2.1.70). Catalysed by glutamyl-tRNA reductase: hemA (MWN52_05180).
3. (S)-4-Amino-5-oxopentanoate <=> 5-Aminolevulinate. 5-Aminolevulinate <=> (S)-4-Amino-5-oxopentanoate (R02272, EC 5.4.3.8). Catalysed by glutamate-1-semialdehyde 2,1-aminomutase: hemL (MWN52_03885).
4. 5-Aminolevulinate <=> Porphobilinogen. 2 5-Aminolevulinate <=> Porphobilinogen + 2 H2O (R00036, EC 4.2.1.24). Catalysed by porphobilinogen synthase: hemB (MWN52_18800).
5. Porphobilinogen <=> Hydroxymethylbilane. 4 Porphobilinogen + H2O <=> Hydroxymethylbilane + 4 Ammonia (R00084, EC 2.5.1.61). Catalysed by hydroxymethylbilane synthase: hemC (MWN52_03925).
6. Hydroxymethylbilane <=> Uroporphyrinogen III. Hydroxymethylbilane <=> Uroporphyrinogen III + H2O (R03165, EC 4.2.1.75). Catalysed by uroporphyrinogen-III synthase: MWN52_18495.
7. Uroporphyrinogen III <=> Coproporphyrinogen III. Uroporphyrinogen III <=> Coproporphyrinogen III + 4 CO2 (R03197, EC 4.1.1.37). Catalysed by uroporphyrinogen decarboxylase: hemE (MWN52_14435).
8. Coproporphyrinogen III <=> Protoporphyrinogen IX. Coproporphyrinogen III + Oxygen <=> Protoporphyrinogen IX + 2 CO2 + 2 H2O (R03220, EC 1.3.3.3). Catalysed by coproporphyrinogen III oxidase: hemF (MWN52_17695). Alternatively: Coproporphyrinogen III + 2 S-Adenosyl-L-methionine <=> Protoporphyrinogen IX + 2 CO2 + 2 L-Methionine + 2 5'-Deoxyadenosine (R06895, EC 1.3.98.3). Catalysed by oxygen-independent coproporphyrinogen III oxidase: hemN (MWN52_08305).
9. Protoporphyrinogen IX <=> Protoporphyrin. Protoporphyrinogen IX + 3 Acceptor <=> Protoporphyrin + 3 Reduced acceptor (R12605, EC 1.3.99.-). Catalysed by protoporphyrinogen IX oxidase: MWN52_12905.
10. Protoporphyrin <=> Heme. Protoporphyrin + Fe2+ <=> Heme + 2 H+ (R00310, EC 4.98.1.1). Catalysed by protoporphyrin/coproporphyrin ferrochelatase: hemH (MWN52_01645).

## Histidine biosynthesis, PRPP => histidine (module M00026, complete in this genome)
1. 5-Phospho-alpha-D-ribose 1-diphosphate <=> 1-(5-Phospho-D-ribosyl)-ATP. 1-(5-Phospho-D-ribosyl)-ATP + Diphosphate <=> ATP + 5-Phospho-alpha-D-ribose 1-diphosphate (R01071, EC 2.4.2.17). Catalysed by ATP phosphoribosyltransferase: hisG (MWN52_08745).
2. 1-(5-Phospho-D-ribosyl)-ATP <=> Phosphoribosyl-AMP. 1-(5-Phospho-D-ribosyl)-ATP + H2O <=> Phosphoribosyl-AMP + Diphosphate (R04035, EC 3.6.1.31). Catalysed by phosphoribosyl-AMP cyclohydrolase / phosphoribosyl-ATP pyrophosphohydrolase: hisIE (MWN52_08780).
3. Phosphoribosyl-AMP <=> 5-(5-Phospho-D-ribosylaminoformimino)-1-(5-phosphoribosyl)-imidazole-4-carboxamide. Phosphoribosyl-AMP + H2O <=> 5-(5-Phospho-D-ribosylaminoformimino)-1-(5-phosphoribosyl)-imidazole-4-carboxamide (R04037, EC 3.5.4.19). Catalysed by phosphoribosyl-AMP cyclohydrolase / phosphoribosyl-ATP pyrophosphohydrolase: hisIE.
4. 5-(5-Phospho-D-ribosylaminoformimino)-1-(5-phosphoribosyl)-imidazole-4-carboxamide <=> N-(5'-Phospho-D-1'-ribulosylformimino)-5-amino-1-(5''-phospho-D-ribosyl)-4-imidazolecarboxamide (R04640, EC 5.3.1.16). Catalysed by phosphoribosylformimino-5-aminoimidazole carboxamide ribotide isomerase: hisA (MWN52_08770).
5. N-(5'-Phospho-D-1'-ribulosylformimino)-5-amino-1-(5''-phospho-D-ribosyl)-4-imidazolecarboxamide <=> D-erythro-1-(Imidazol-4-yl)glycerol 3-phosphate. N-(5'-Phospho-D-1'-ribulosylformimino)-5-amino-1-(5''-phospho-D-ribosyl)-4-imidazolecarboxamide + L-Glutamine <=> D-erythro-1-(Imidazol-4-yl)glycerol 3-phosphate + 1-(5'-Phosphoribosyl)-5-amino-4-imidazolecarboxamide + L-Glutamate (R04558, EC 4.3.2.10). Catalysed by imidazole glycerol-phosphate synthase subunit HisF: hisF (MWN52_08775); imidazole glycerol-phosphate synthase subunit HisH: hisH (MWN52_08765).
6. D-erythro-1-(Imidazol-4-yl)glycerol 3-phosphate <=> 3-(Imidazol-4-yl)-2-oxopropyl phosphate. D-erythro-1-(Imidazol-4-yl)glycerol 3-phosphate <=> 3-(Imidazol-4-yl)-2-oxopropyl phosphate + H2O (R03457, EC 4.2.1.19). Catalysed by imidazoleglycerol-phosphate dehydratase / histidinol-phosphatase: hisB (MWN52_08760).
7. 3-(Imidazol-4-yl)-2-oxopropyl phosphate <=> L-Histidinol phosphate. L-Histidinol phosphate + 2-Oxoglutarate <=> 3-(Imidazol-4-yl)-2-oxopropyl phosphate + L-Glutamate (R03243, EC 2.6.1.9). Catalysed by histidinol-phosphate aminotransferase: MWN52_03870, hisC (MWN52_08755).
8. L-Histidinol phosphate <=> L-Histidinol. L-Histidinol phosphate + H2O <=> L-Histidinol + Orthophosphate (R03013, EC 3.1.3.15). Catalysed by imidazoleglycerol-phosphate dehydratase / histidinol-phosphatase: hisB.
9. L-Histidinol <=> L-Histidinal. L-Histidinol + NAD+ <=> L-Histidinal + NADH + H+ (R03012, EC 1.1.1.23). Catalysed by histidinol dehydrogenase: hisD (MWN52_08750).
10. L-Histidinal <=> L-Histidine. L-Histidinal + H2O + NAD+ <=> L-Histidine + NADH + H+ (R01163, EC 1.1.1.23). Catalysed by histidinol dehydrogenase: hisD.

## Methionine salvage pathway (module M00034, complete in this genome)
1. L-Methionine <=> S-Adenosyl-L-methionine. Orthophosphate + Diphosphate + S-Adenosyl-L-methionine <=> ATP + L-Methionine + H2O (R00177, EC 2.5.1.6). Catalysed by S-adenosylmethionine synthetase: metK (MWN52_14110).
2. S-Adenosyl-L-methionine <=> S-Adenosylmethioninamine. S-Adenosyl-L-methionine + H+ <=> S-Adenosylmethioninamine + CO2 (R00178, EC 4.1.1.50). Catalysed by S-adenosylmethionine decarboxylase: speD (MWN52_02735).
3. S-Adenosylmethioninamine <=> 5'-Methylthioadenosine. S-Adenosylmethioninamine + Putrescine <=> 5'-Methylthioadenosine + Spermidine (R01920, EC 2.5.1.16). Catalysed by spermidine synthase: speE (MWN52_17180).
4. 5'-Methylthioadenosine <=> 5-Methylthio-D-ribose. Reaction R01401. No gene is listed for this step.
5. 5-Methylthio-D-ribose <=> S-Methyl-5-thio-D-ribose 1-phosphate. Reaction R04143. No gene is listed for this step.
* Alternative to steps 4-5: 5'-Methylthioadenosine <=> S-Methyl-5-thio-D-ribose 1-phosphate. 5'-Methylthioadenosine + Orthophosphate <=> Adenine + S-Methyl-5-thio-D-ribose 1-phosphate (R01402, EC 2.4.2.28). Catalysed by purine-nucleoside/S-methyl-5'-thioadenosine phosphorylase / adenosine deaminase: pgeF (MWN52_14235).
6. S-Methyl-5-thio-D-ribose 1-phosphate <=> S-Methyl-5-thio-D-ribulose 1-phosphate (R04420, EC 5.3.1.23). Catalysed by methylthioribose-1-phosphate isomerase: mtnA (MWN52_11335).
7. S-Methyl-5-thio-D-ribulose 1-phosphate <=> 2,3-Diketo-5-methylthiopentyl-1-phosphate. S-Methyl-5-thio-D-ribulose 1-phosphate <=> 2,3-Diketo-5-methylthiopentyl-1-phosphate + H2O (R07392, EC 4.2.1.109). Catalysed by methylthioribulose-1-phosphate dehydratase: MWN52_08900.
8. 2,3-Diketo-5-methylthiopentyl-1-phosphate <=> 2-Hydroxy-3-keto-5-methylthiopentenyl-1-phosphate. Reaction R07393. No gene is listed for this step.
9. 2-Hydroxy-3-keto-5-methylthiopentenyl-1-phosphate <=> 1,2-Dihydroxy-5-(methylthio)pent-1-en-3-one. 2-Hydroxy-3-keto-5-methylthiopentenyl-1-phosphate + H2O <=> 1,2-Dihydroxy-5-(methylthio)pent-1-en-3-one + Orthophosphate (R07394, EC 3.1.3.87). Catalysed by 2-hydroxy-3-keto-5-methylthiopentenyl-1-phosphate phosphatase: MWN52_17705.
* Alternative to steps 8-9: 2,3-Diketo-5-methylthiopentyl-1-phosphate <=> 1,2-Dihydroxy-5-(methylthio)pent-1-en-3-one. 2,3-Diketo-5-methylthiopentyl-1-phosphate + H2O <=> 1,2-Dihydroxy-5-(methylthio)pent-1-en-3-one + Orthophosphate (R07395, EC 3.1.3.77). Catalysed by enolase-phosphatase E1: mtnC (MWN52_08890).
10. 1,2-Dihydroxy-5-(methylthio)pent-1-en-3-one <=> 4-Methylthio-2-oxobutanoic acid. 1,2-Dihydroxy-5-(methylthio)pent-1-en-3-one + Oxygen <=> 4-Methylthio-2-oxobutanoic acid + Formate (R07364, EC 1.13.11.54). Catalysed by 1,2-dihydroxy-3-keto-5-methylthiopentene dioxygenase: MWN52_08895.
11. 4-Methylthio-2-oxobutanoic acid <=> L-Methionine. 4-Methylthio-2-oxobutanoic acid + L-Glutamate <=> L-Methionine + 2-Oxoglutarate (R07396, EC 2.6.1.57). Catalysed by aromatic-amino-acid transaminase: MWN52_00260.

## Glycolysis (Embden-Meyerhof pathway), glucose => pyruvate (module M00001, complete in this genome)
1. alpha-D-Glucose <=> alpha-D-Glucose 6-phosphate. ATP + alpha-D-Glucose <=> ADP + alpha-D-Glucose 6-phosphate (R01786, EC 2.7.1.2). Catalysed by glucokinase: MWN52_01725, glk (MWN52_11385), MWN52_12070, MWN52_17480.
2. alpha-D-Glucose 6-phosphate <=> D-Fructose 6-phosphate. Reaction R13199 (pgi), as in step 9 of module M00004.
3. D-Fructose 6-phosphate <=> D-Fructose 1,6-bisphosphate. ATP + D-Fructose 6-phosphate <=> ADP + D-Fructose 1,6-bisphosphate (R00756, EC 2.7.1.11). Catalysed by ATP-dependent phosphofructokinase / diphosphate-dependent phosphofructokinase: MWN52_14770.
4. D-Fructose 1,6-bisphosphate <=> Glycerone phosphate + D-Glyceraldehyde 3-phosphate (R01068, EC 4.1.2.13). Catalysed by fructose-bisphosphate aldolase, class I: MWN52_06785, MWN52_19110.
5. Glycerone phosphate <=> D-Glyceraldehyde 3-phosphate. D-Glyceraldehyde 3-phosphate <=> Glycerone phosphate (R01015, EC 5.3.1.1). Catalysed by triosephosphate isomerase (TIM): tpiA (MWN52_07980).
6. D-Glyceraldehyde 3-phosphate <=> 3-Phospho-D-glyceroyl phosphate. D-Glyceraldehyde 3-phosphate + Orthophosphate + NAD+ <=> 3-Phospho-D-glyceroyl phosphate + NADH + H+ (R01061, EC 1.2.1.12). Catalysed by glyceraldehyde 3-phosphate dehydrogenase (phosphorylating): gap (MWN52_06760).
7. 3-Phospho-D-glyceroyl phosphate <=> 3-Phospho-D-glycerate. ATP + 3-Phospho-D-glycerate <=> ADP + 3-Phospho-D-glyceroyl phosphate (R01512, EC 2.7.2.3). Catalysed by phosphoglycerate kinase: MWN52_06770.
8. 3-Phospho-D-glycerate <=> 2-Phospho-D-glycerate. 2-Phospho-D-glycerate <=> 3-Phospho-D-glycerate (R01518, EC 5.4.2.11). Catalysed by 2,3-bisphosphoglycerate-dependent phosphoglycerate mutase: gpmA (MWN52_09400).
9. 2-Phospho-D-glycerate <=> Phosphoenolpyruvate. 2-Phospho-D-glycerate <=> Phosphoenolpyruvate + H2O (R00658, EC 4.2.1.11). Catalysed by enolase 1/2/3: eno (MWN52_12040).
10. Phosphoenolpyruvate <=> Pyruvate. ATP + Pyruvate <=> ADP + Phosphoenolpyruvate (R00200, EC 2.7.1.40). Catalysed by pyruvate kinase: pyk (MWN52_06780).

## Lysine biosynthesis, succinyl-DAP pathway, aspartate => lysine (module M00016, complete in this genome)
1. L-Aspartate <=> 4-Phospho-L-aspartate. ATP + L-Aspartate <=> ADP + 4-Phospho-L-aspartate (R00480, EC 2.7.2.4). Catalysed by bifunctional aspartokinase / homoserine dehydrogenase 1: thrA (MWN52_13515); bifunctional diaminopimelate decarboxylase / aspartate kinase: MWN52_12510.
2. 4-Phospho-L-aspartate <=> L-Aspartate 4-semialdehyde. L-Aspartate 4-semialdehyde + Orthophosphate + NADP+ <=> 4-Phospho-L-aspartate + NADPH + H+ (R02291, EC 1.2.1.11). Catalysed by aspartate-semialdehyde dehydrogenase: MWN52_07915.
3. L-Aspartate 4-semialdehyde <=> (2S,4S)-4-Hydroxy-2,3,4,5-tetrahydrodipicolinate. L-Aspartate 4-semialdehyde + Pyruvate <=> (2S,4S)-4-Hydroxy-2,3,4,5-tetrahydrodipicolinate + H2O (R10147, EC 4.3.3.7). Catalysed by 4-hydroxy-tetrahydrodipicolinate synthase: dapA (MWN52_07685), dapA (MWN52_11740).
4. (2S,4S)-4-Hydroxy-2,3,4,5-tetrahydrodipicolinate <=> 2,3,4,5-Tetrahydrodipicolinate. 2,3,4,5-Tetrahydrodipicolinate + NAD+ + H2O <=> (2S,4S)-4-Hydroxy-2,3,4,5-tetrahydrodipicolinate + NADH + H+ (R04198, EC 1.17.1.8). Catalysed by 4-hydroxy-tetrahydrodipicolinate reductase: dapB (MWN52_10260). Alternatively: 2,3,4,5-Tetrahydrodipicolinate + NADP+ + H2O <=> (2S,4S)-4-Hydroxy-2,3,4,5-tetrahydrodipicolinate + NADPH + H+ (R04199, EC 1.17.1.8). Catalysed by 4-hydroxy-tetrahydrodipicolinate reductase: dapB.
5. 2,3,4,5-Tetrahydrodipicolinate <=> N-Succinyl-2-L-amino-6-oxoheptanedioate. Succinyl-CoA + 2,3,4,5-Tetrahydrodipicolinate + H2O <=> CoA + N-Succinyl-2-L-amino-6-oxoheptanedioate (R04365, EC 2.3.1.117). Catalysed by 2,3,4,5-tetrahydropyridine-2,6-dicarboxylate N-succinyltransferase: dapD (MWN52_12195).
6. N-Succinyl-2-L-amino-6-oxoheptanedioate <=> N-Succinyl-LL-2,6-diaminoheptanedioate. N-Succinyl-LL-2,6-diaminoheptanedioate + 2-Oxoglutarate <=> N-Succinyl-2-L-amino-6-oxoheptanedioate + L-Glutamate (R04475, EC 2.6.1.17). Catalysed by acetylornithine/N-succinyldiaminopimelate aminotransferase: MWN52_14730.
7. N-Succinyl-LL-2,6-diaminoheptanedioate <=> LL-2,6-Diaminoheptanedioate. N-Succinyl-LL-2,6-diaminoheptanedioate + H2O <=> Succinate + LL-2,6-Diaminoheptanedioate (R02734, EC 3.5.1.18). Catalysed by succinyl-diaminopimelate desuccinylase: dapE (MWN52_12180).
8. LL-2,6-Diaminoheptanedioate <=> meso-2,6-Diaminoheptanedioate (R02735, EC 5.1.1.7). Catalysed by diaminopimelate epimerase: dapF (MWN52_03450).
9. meso-2,6-Diaminoheptanedioate <=> L-Lysine. meso-2,6-Diaminoheptanedioate <=> L-Lysine + CO2 (R00451, EC 4.1.1.20). Catalysed by bifunctional diaminopimelate decarboxylase / aspartate kinase: MWN52_12510.

## Pimeloyl-ACP biosynthesis, BioC-BioH pathway, malonyl-ACP => pimeloyl-ACP (module M00572, complete in this genome)
1. Malonyl-[acyl-carrier protein] <=> Malonyl-[acp] methyl ester. S-Adenosyl-L-methionine + Malonyl-[acyl-carrier protein] <=> S-Adenosyl-L-homocysteine + Malonyl-[acp] methyl ester (R09543, EC 2.1.1.197). Catalysed by malonyl-CoA O-methyltransferase: bioC (MWN52_01335).
2. Malonyl-[acp] methyl ester <=> 3-Ketoglutaryl-[acp] methyl ester. Malonyl-[acp] methyl ester + Malonyl-[acyl-carrier protein] <=> 3-Ketoglutaryl-[acp] methyl ester + CO2 + Acyl-carrier protein (R10115, EC 2.3.1.179, 2.3.1.41). Catalysed by 3-oxoacyl-[acyl-carrier-protein] synthase I: MWN52_17595; 3-oxoacyl-[acyl-carrier-protein] synthase II: fabF.
3. 3-Ketoglutaryl-[acp] methyl ester <=> 3-Hydroxyglutaryl-[acp] methyl ester. 3-Ketoglutaryl-[acp] methyl ester + NADPH + H+ <=> 3-Hydroxyglutaryl-[acp] methyl ester + NADP+ (R10116, EC 1.1.1.100). Catalysed by 3-oxoacyl-[acyl-carrier protein] reductase: MWN52_01935, MWN52_01975, fabG, MWN52_10420.
4. 3-Hydroxyglutaryl-[acp] methyl ester <=> Enoylglutaryl-[acp] methyl ester. 3-Hydroxyglutaryl-[acp] methyl ester <=> Enoylglutaryl-[acp] methyl ester + H2O (R10117, EC 4.2.1.59). Catalysed by 3-hydroxyacyl-[acyl-carrier-protein] dehydratase: fabZ.
5. Enoylglutaryl-[acp] methyl ester <=> Glutaryl-[acp] methyl ester. Enoylglutaryl-[acp] methyl ester + NADPH + H+ <=> Glutaryl-[acp] methyl ester + NADP+ (R10118, EC 1.3.1.10). Catalysed by enoyl-[acyl-carrier protein] reductase I: MWN52_06265.
6. Glutaryl-[acp] methyl ester <=> 3-Ketopimeloyl-[acp] methyl ester. Glutaryl-[acp] methyl ester + Malonyl-[acyl-carrier protein] <=> 3-Ketopimeloyl-[acp] methyl ester + CO2 + Acyl-carrier protein (R10119, EC 2.3.1.179, 2.3.1.41). Catalysed by 3-oxoacyl-[acyl-carrier-protein] synthase I: MWN52_17595; 3-oxoacyl-[acyl-carrier-protein] synthase II: fabF.
7. 3-Ketopimeloyl-[acp] methyl ester <=> 3-Hydroxypimeloyl-[acp] methyl ester. 3-Ketopimeloyl-[acp] methyl ester + NADPH + H+ <=> 3-Hydroxypimeloyl-[acp] methyl ester + NADP+ (R10120, EC 1.1.1.100). Catalysed by 3-oxoacyl-[acyl-carrier protein] reductase: MWN52_01935, MWN52_01975, fabG, MWN52_10420.
8. 3-Hydroxypimeloyl-[acp] methyl ester <=> Enoylpimeloyl-[acp] methyl ester. 3-Hydroxypimeloyl-[acp] methyl ester <=> Enoylpimeloyl-[acp] methyl ester + H2O (R10121, EC 4.2.1.59). Catalysed by 3-hydroxyacyl-[acyl-carrier-protein] dehydratase: fabZ.
9. Enoylpimeloyl-[acp] methyl ester <=> Pimeloyl-[acyl-carrier protein] methyl ester. Enoylpimeloyl-[acp] methyl ester + NADPH + H+ <=> Pimeloyl-[acyl-carrier protein] methyl ester + NADP+ (R10122, EC 1.3.1.10). Catalysed by enoyl-[acyl-carrier protein] reductase I: MWN52_06265.
10. Pimeloyl-[acyl-carrier protein] methyl ester <=> Pimeloyl-[acyl-carrier protein]. Pimeloyl-[acyl-carrier protein] methyl ester + H2O <=> Pimeloyl-[acyl-carrier protein] + Methanol (R09725, EC 3.1.1.85). Catalysed by pimeloyl-[acyl-carrier protein] methyl ester esterase: bioH (MWN52_01330).

## Riboflavin biosynthesis, plants and bacteria, GTP => riboflavin/FMN/FAD (module M00125, complete in this genome)
1. GTP <=> 2,5-Diamino-6-(5-phospho-D-ribosylamino)pyrimidin-4(3H)-one. GTP + 4 H2O <=> Formate + 2,5-Diamino-6-(5-phospho-D-ribosylamino)pyrimidin-4(3H)-one + 2 Orthophosphate (R00425, EC 3.5.4.25). Catalysed by GTP cyclohydrolase II: ribA (MWN52_15475); 3,4-dihydroxy 2-butanone 4-phosphate synthase / GTP cyclohydrolase II: ribB (MWN52_03275).
2. 2,5-Diamino-6-(5-phospho-D-ribosylamino)pyrimidin-4(3H)-one <=> 5-Amino-6-(5'-phosphoribosylamino)uracil. 2,5-Diamino-6-(5-phospho-D-ribosylamino)pyrimidin-4(3H)-one + H2O <=> 5-Amino-6-(5'-phosphoribosylamino)uracil + Ammonia (R03459, EC 3.5.4.26). Catalysed by diaminohydroxyphosphoribosylaminopyrimidine deaminase / 5-amino-6-(5-phosphoribosylamino)uracil reductase: ribD (MWN52_03260).
3. 5-Amino-6-(5'-phosphoribosylamino)uracil <=> 5-Amino-6-(5'-phospho-D-ribitylamino)uracil. 5-Amino-6-(5'-phospho-D-ribitylamino)uracil + NADP+ <=> 5-Amino-6-(5'-phosphoribosylamino)uracil + NADPH + H+ (R03458, EC 1.1.1.193). Catalysed by diaminohydroxyphosphoribosylaminopyrimidine deaminase / 5-amino-6-(5-phosphoribosylamino)uracil reductase: ribD.
4. 5-Amino-6-(5'-phospho-D-ribitylamino)uracil <=> 5-Amino-6-(1-D-ribitylamino)uracil. 5-Amino-6-(5'-phospho-D-ribitylamino)uracil + H2O <=> 5-Amino-6-(1-D-ribitylamino)uracil + Orthophosphate (R07280, EC 3.1.3.104). Catalysed by FMN hydrolase / 5-amino-6-(5-phospho-D-ribitylamino)uracil phosphatase: MWN52_16010.
5. New starting compound: D-Ribulose 5-phosphate <=> L-3,4-Dihydroxybutan-2-one 4-phosphate. D-Ribulose 5-phosphate <=> L-3,4-Dihydroxybutan-2-one 4-phosphate + Formate (R07281, EC 4.1.99.12). Catalysed by 3,4-dihydroxy 2-butanone 4-phosphate synthase / GTP cyclohydrolase II: ribB.
6. 5-Amino-6-(1-D-ribitylamino)uracil + L-3,4-Dihydroxybutan-2-one 4-phosphate <=> 6,7-Dimethyl-8-(D-ribityl)lumazine. 5-Amino-6-(1-D-ribitylamino)uracil + L-3,4-Dihydroxybutan-2-one 4-phosphate <=> 6,7-Dimethyl-8-(D-ribityl)lumazine + 2 H2O + Orthophosphate (R04457, EC 2.5.1.78). Catalysed by 6,7-dimethyl-8-ribityllumazine synthase: ribH (MWN52_03280).
7. 6,7-Dimethyl-8-(D-ribityl)lumazine <=> Riboflavin. 2 6,7-Dimethyl-8-(D-ribityl)lumazine <=> Riboflavin + 5-Amino-6-(1-D-ribitylamino)uracil (R00066, EC 2.5.1.9). Catalysed by riboflavin synthase: MWN52_03270.
8. Riboflavin <=> FMN. ATP + Riboflavin <=> ADP + FMN (R00549, EC 2.7.1.26). Catalysed by riboflavin kinase / FMN adenylyltransferase: MWN52_07305.
9. FMN <=> FAD. ATP + FMN <=> Diphosphate + FAD (R00161, EC 2.7.7.2). Catalysed by riboflavin kinase / FMN adenylyltransferase: MWN52_07305.

## Methylcitrate cycle (module M00982, complete in this genome)
1. Oxaloacetate + Propanoyl-CoA <=> 2-Methylcitrate. 2-Methylcitrate + CoA <=> Propanoyl-CoA + Oxaloacetate + H2O (R00931, EC 2.3.3.5). Catalysed by 2-methylcitrate synthase: prpC.
2. 2-Methylcitrate <=> 2-Methyl-trans-aconitate. 2-Methylcitrate <=> 2-Methyl-trans-aconitate + H2O (R11263, EC 4.2.1.117). Catalysed by 2-methylcitrate dehydratase (2-methyl-trans-aconitate forming): acnD (MWN52_06105).
3. 2-Methyl-trans-aconitate <=> (Z)-But-2-ene-1,2,3-tricarboxylate (R11264, EC 5.3.3.-). Catalysed by 2-methylaconitate isomerase: prpF (MWN52_06115).
4. (Z)-But-2-ene-1,2,3-tricarboxylate <=> (2S,3R)-3-Hydroxybutane-1,2,3-tricarboxylate. (2S,3R)-3-Hydroxybutane-1,2,3-tricarboxylate <=> (Z)-But-2-ene-1,2,3-tricarboxylate + H2O (R04425, EC 4.2.1.99). Catalysed by aconitate hydratase 2 / 2-methylisocitrate dehydratase: MWN52_09270; aconitate hydratase A / 2-methylisocitrate dehydratase: acnA.
5. (2S,3R)-3-Hydroxybutane-1,2,3-tricarboxylate <=> Succinate. (2S,3R)-3-Hydroxybutane-1,2,3-tricarboxylate <=> Pyruvate + Succinate (R00409, EC 4.1.3.30). Catalysed by isocitrate/methylisocitrate lyase: aceA (MWN52_17230); methylisocitrate lyase: prpB (MWN52_05535).
6. Succinate <=> Fumarate. Reaction R02164 (sdhA, MWN52_10730, sdhC, sdhD), as in step 8 of module M00009.
7. Fumarate <=> (S)-Malate. Reaction R01082 (MWN52_10850, MWN52_11200), as in step 9 of module M00009.
8. (S)-Malate <=> Oxaloacetate. Reaction R00342 (MWN52_05490), as in step 10 of module M00009. Alternatively: Reaction R00361 (mqo), as in step 10 of module M00009.

## Deoxyribonucleotide biosynthesis, ADP/GDP/CDP/UDP => dATP/dGTP/dCTP/dUTP (module M00053, complete in this genome)
1. ADP <=> dADP. dADP + Thioredoxin disulfide + H2O <=> Thioredoxin + ADP (R02017, EC 1.17.4.1). Catalysed by ribonucleoside-diphosphate reductase alpha chain: MWN52_15980, MWN52_19015; ribonucleoside-diphosphate reductase beta chain: MWN52_19010.
2. dADP <=> dATP. ATP + dADP <=> ADP + dATP (R01137, EC 2.7.4.6). Catalysed by nucleoside-diphosphate kinase: ndk (MWN52_09160).
3. New starting compound: GDP <=> dGDP. dGDP + Thioredoxin disulfide + H2O <=> GDP + Thioredoxin (R02019, EC 1.17.4.1). Catalysed by ribonucleoside-diphosphate reductase alpha chain: MWN52_15980, MWN52_19015; ribonucleoside-diphosphate reductase beta chain: MWN52_19010.
4. dGDP <=> dGTP. ATP + dGDP <=> ADP + dGTP (R01857, EC 2.7.4.6). Catalysed by nucleoside-diphosphate kinase: ndk.
5. New starting compound: CDP <=> dCDP. dCDP + Thioredoxin disulfide + H2O <=> Thioredoxin + CDP (R02024, EC 1.17.4.1). Catalysed by ribonucleoside-diphosphate reductase alpha chain: MWN52_15980, MWN52_19015; ribonucleoside-diphosphate reductase beta chain: MWN52_19010.
6. dCDP <=> dCTP. ATP + dCDP <=> ADP + dCTP (R02326, EC 2.7.4.6). Catalysed by nucleoside-diphosphate kinase: ndk.
7. New starting compound: UDP <=> dUDP. dUDP + Thioredoxin disulfide + H2O <=> Thioredoxin + UDP (R02018, EC 1.17.4.1). Catalysed by ribonucleoside-diphosphate reductase alpha chain: MWN52_15980, MWN52_19015; ribonucleoside-diphosphate reductase beta chain: MWN52_19010.
8. dUDP <=> dUTP. ATP + dUDP <=> ADP + dUTP (R02331, EC 2.7.4.6). Catalysed by nucleoside-diphosphate kinase: ndk.

## Benzoate degradation, benzoate => catechol / methylbenzoate => methylcatechol (module M00551, complete in this genome)
1. Benzoate <=> (1R,6S)-1,6-Dihydroxycyclohexa-2,4-diene-1-carboxylate. Benzoate + NADH + H+ + Oxygen <=> (1R,6S)-1,6-Dihydroxycyclohexa-2,4-diene-1-carboxylate + NAD+ (R05621, EC 1.14.12.10). Catalysed by benzoate/toluate 1,2-dioxygenase subunit alpha: MWN52_14995; benzoate/toluate 1,2-dioxygenase subunit beta: benB (MWN52_14990); benzoate/toluate 1,2-dioxygenase reductase component: MWN52_14985.
2. (1R,6S)-1,6-Dihydroxycyclohexa-2,4-diene-1-carboxylate <=> Catechol. (1R,6S)-1,6-Dihydroxycyclohexa-2,4-diene-1-carboxylate + NAD+ <=> Catechol + NADH + CO2 + H+ (R00813, EC 1.3.1.25). Catalysed by dihydroxycyclohexadiene carboxylate dehydrogenase: MWN52_14980.
3. New starting compound: Toluate <=> cis-1,2-Dihydroxy-4-methylcyclohexa-3,5-diene-1-carboxylate. Toluate + Oxygen + NADH + H+ <=> cis-1,2-Dihydroxy-4-methylcyclohexa-3,5-diene-1-carboxylate + NAD+ (R05290, EC 1.14.12.-). Catalysed by benzoate/toluate 1,2-dioxygenase subunit alpha: MWN52_14995; benzoate/toluate 1,2-dioxygenase subunit beta: benB; benzoate/toluate 1,2-dioxygenase reductase component: MWN52_14985.
4. cis-1,2-Dihydroxy-4-methylcyclohexa-3,5-diene-1-carboxylate <=> 4-Methylcatechol. cis-1,2-Dihydroxy-4-methylcyclohexa-3,5-diene-1-carboxylate + NAD+ <=> 4-Methylcatechol + CO2 + NADH + H+ (R05292, EC 1.3.1.67). Catalysed by dihydroxycyclohexadiene carboxylate dehydrogenase: MWN52_14980.
5. New starting compound: o-Toluate <=> 1,2-Dihydroxy-6-methylcyclohexa-3,5-dienecarboxylate. o-Toluate + Oxygen + NADH + H+ <=> 1,2-Dihydroxy-6-methylcyclohexa-3,5-dienecarboxylate + NAD+ (R05428, EC 1.14.12.-). Catalysed by benzoate/toluate 1,2-dioxygenase subunit alpha: MWN52_14995; benzoate/toluate 1,2-dioxygenase subunit beta: benB; benzoate/toluate 1,2-dioxygenase reductase component: MWN52_14985.
6. 1,2-Dihydroxy-6-methylcyclohexa-3,5-dienecarboxylate <=> 2,3-Dihydroxytoluene. 1,2-Dihydroxy-6-methylcyclohexa-3,5-dienecarboxylate + NAD+ <=> 2,3-Dihydroxytoluene + NADH + CO2 + H+ (R05314, EC 1.3.1.68). Catalysed by dihydroxycyclohexadiene carboxylate dehydrogenase: MWN52_14980.
7. New starting compound: m-Methylbenzoate <=> 1,6-Dihydroxy-5-methylcyclohexa-2,4-dienecarboxylate. m-Methylbenzoate + NADH + Oxygen + H+ <=> 1,6-Dihydroxy-5-methylcyclohexa-2,4-dienecarboxylate + NAD+ (R05665, EC 1.14.12.-). Catalysed by benzoate/toluate 1,2-dioxygenase subunit alpha: MWN52_14995; benzoate/toluate 1,2-dioxygenase subunit beta: benB; benzoate/toluate 1,2-dioxygenase reductase component: MWN52_14985.
8. 1,6-Dihydroxy-5-methylcyclohexa-2,4-dienecarboxylate <=> 2,3-Dihydroxytoluene. 1,6-Dihydroxy-5-methylcyclohexa-2,4-dienecarboxylate + NAD+ <=> 2,3-Dihydroxytoluene + CO2 + NADH + H+ (R05309, EC 1.3.1.-). Catalysed by dihydroxycyclohexadiene carboxylate dehydrogenase: MWN52_14980.

## Siroheme biosynthesis, glutamyl-tRNA => siroheme (module M00846, complete in this genome)
1. L-Glutamyl-tRNA(Glu) <=> (S)-4-Amino-5-oxopentanoate. Reaction R04109 (hemA), as in step 2 of module M00121.
2. (S)-4-Amino-5-oxopentanoate <=> 5-Aminolevulinate. Reaction R02272 (hemL), as in step 3 of module M00121.
3. 5-Aminolevulinate <=> Porphobilinogen. Reaction R00036 (hemB), as in step 4 of module M00121.
4. Porphobilinogen <=> Hydroxymethylbilane. Reaction R00084 (hemC), as in step 5 of module M00121.
5. Hydroxymethylbilane <=> Uroporphyrinogen III. Reaction R03165 (MWN52_18495), as in step 6 of module M00121.
6. Uroporphyrinogen III <=> Precorrin 2. 2 S-Adenosyl-L-methionine + Uroporphyrinogen III <=> 2 S-Adenosyl-L-homocysteine + Precorrin 2 (R03194, EC 2.1.1.107). Catalysed by uroporphyrin-III C-methyltransferase / precorrin-2 dehydrogenase / sirohydrochlorin ferrochelatase: cysG (MWN52_04000); uroporphyrin-III C-methyltransferase: MWN52_18500.
7. Precorrin 2 <=> Sirohydrochlorin. Precorrin 2 + NAD+ <=> Sirohydrochlorin + NADH + H+ (R03947, EC 1.3.1.76). Catalysed by uroporphyrin-III C-methyltransferase / precorrin-2 dehydrogenase / sirohydrochlorin ferrochelatase: cysG.
8. Sirohydrochlorin <=> Siroheme. Siroheme + 2 H+ <=> Fe2+ + Sirohydrochlorin (R02864, EC 4.99.1.4). Catalysed by uroporphyrin-III C-methyltransferase / precorrin-2 dehydrogenase / sirohydrochlorin ferrochelatase: cysG.

## Arginine biosynthesis, glutamate => acetylcitrulline => arginine (module M00845, complete in this genome)
1. L-Glutamate <=> N-Acetyl-L-glutamate. Acetyl-CoA + L-Glutamate <=> CoA + N-Acetyl-L-glutamate (R00259, EC 2.3.1.1). Catalysed by bifunctional N-acetylglutamate synthase/kinase: MWN52_11095.
2. N-Acetyl-L-glutamate <=> N-Acetyl-L-glutamate 5-phosphate. ATP + N-Acetyl-L-glutamate <=> ADP + N-Acetyl-L-glutamate 5-phosphate (R02649, EC 2.7.2.8). Catalysed by bifunctional N-acetylglutamate synthase/kinase: MWN52_11095.
3. N-Acetyl-L-glutamate 5-phosphate <=> N-Acetyl-L-glutamate 5-semialdehyde. N-Acetyl-L-glutamate 5-semialdehyde + Orthophosphate + NADP+ <=> N-Acetyl-L-glutamate 5-phosphate + NADPH + H+ (R03443, EC 1.2.1.38). Catalysed by N-acetyl-gamma-glutamyl-phosphate reductase: argC (MWN52_11085).
